De Novo Triacylglycerol Biosynthesis TG(20:4(5Z,8Z,11Z,14Z)/22:4(7Z,10Z,13Z,16Z)/18:3(9Z,12Z,15Z)) (PW139675)

Organism: Mus musculus
Category: Metabolic
Propagated by homology from PW025774

Summary:
A triglyceride (TG, triacylglycerol, TAG, or triacylglyceride) is an ester derived from glycerol and three fatty acids. Triglycerides are the main constituents of body fat in humans and other animals, as well as vegetable fat. They are also present in the blood to enable the bidirectional transference of adipose fat and blood glucose from the liver, and are a major component of human skin oils. (Wikipedia) De novo biosynthesis of triglycerides is also known as the phosphatidic acid pathway, and it is mainly associated with the liver and adipose tissue. All membrane-localized enzymes are coloured dark green in the image. First, dihydroxyacetone phosphate (or glycerone phosphate) from glycolysis is used by the cytosolic enzyme glycerol-3-phosphate dehydrogenase [NAD(+)] to synthesize sn-glycerol 3-phosphate. Second, the mitochondrial outer membrane enzyme glycerol-3-phosphate acyltransferase esterifies an acyl-group to the sn-1 position of sn-glycerol 3-phosphate to form 1-acyl-sn-glycerol 3-phosphate (lysophosphatidic acid or LPA). The next three steps are localized to the endoplasmic reticulum membrane. The enzyme 1-acyl-sn-glycerol-3-phosphate acyltransferase converts LPA into phosphatidic acid (1,2-diacyl-sn-glycerol 3-phosphate) by esterifying an acyl-group to the sn-2 position of the glycerol backbone. Next, magnesium-dependent phosphatidate phosphatase catalyzes the conversion of phosphatidic acid into diacylglycerol. Last, the enzyme diacylglycerol O-acyltransferase synthesizes triacylglycerol from diacylglycerol and a fatty acyl-CoA.

Reactions among these elements:
1. Dihydroxyacetone phosphate + NADH => Glycerol 3-phosphate + NAD; catalysed by Glycerol-3-phosphate dehydrogenase [NAD(+)], cytoplasmic (Gpd1)
2. Arachidonyl-CoA + Glycerol 3-phosphate => Coenzyme A + LysoPA(20:4(5Z,8Z,11Z,14Z)/0:0); catalysed by Glycerol-3-phosphate acyltransferase (Gpam)
3. LysoPA(20:4(5Z,8Z,11Z,14Z)/0:0) + Adrenoyl-CoA => Coenzyme A + PA(20:4(5Z,8Z,11Z,14Z)/22:4(7Z,10Z,13Z,16Z)); catalysed by 1-Acyl-sn-glycerol-3-phosphate acyltransferase (Agpat2)
4. PA(20:4(5Z,8Z,11Z,14Z)/22:4(7Z,10Z,13Z,16Z)) + Water => DG(20:4(5Z,8Z,11Z,14Z)/22:4(7Z,10Z,13Z,16Z)/0:0) + Phosphate; catalysed by Phosphatidate phosphatase (Lpin1)
5. DG(20:4(5Z,8Z,11Z,14Z)/22:4(7Z,10Z,13Z,16Z)/0:0) + α-Linolenoyl-CoA => TG(20:4(5Z,8Z,11Z,14Z)/22:4(7Z,10Z,13Z,16Z)/18:3(9Z,12Z,15Z)) + Coenzyme A; catalysed by Diacylglycerol O-acyltransferase

Proteins:
Glycerol-3-phosphate dehydrogenase [NAD(+)], cytoplasmic (Gpd1, P13707); Glycerol-3-phosphate dehydrogenase [NAD(+)], cytoplasmic (Gpd1, Q5DTS5); Glycerol-3-phosphate acyltransferase; 1-acyl-sn-glycerol-3-phosphate acyltransferase

Genes in the diagram:
Gpam, Agpat1, Lpin1, Dgat1

Metabolites:
Adrenoyl-CoA; Arachidonyl-CoA; Coenzyme A; DG(20:4(5Z,8Z,11Z,14Z)/22:4(7Z,10Z,13Z,16Z)/0:0); Dihydroxyacetone phosphate; Glycerol 3-phosphate; Hydrogen Ion; LysoPA(20:4(5Z,8Z,11Z,14Z)/0:0); NAD; NADH; PA(20:4(5Z,8Z,11Z,14Z)/22:4(7Z,10Z,13Z,16Z)); Phosphate; TG(20:4(5Z,8Z,11Z,14Z)/22:4(7Z,10Z,13Z,16Z)/18:3(9Z,12Z,15Z)); Water; α-Linolenoyl-CoA